Pathway: Glyoxylate and dicarboxylate metabolism - Burkholderia sp. PAMC 26561
KEGG pathway bum00630
Organism: Burkholderia sp. PAMC 26561 (Prokaryotes > Bacteria > Betaproteobacteria > Burkholderia)
Genes are placed on KEGG's reference pathway by orthology. The organism may not use every step.
Class: Metabolism > Carbohydrate metabolism

Glyoxylate cycle (module M00012, complete in this genome)
(1) Acetyl-CoA + Oxaloacetate <=> Citrate. Citrate + CoA <=> Acetyl-CoA + H2O + Oxaloacetate (R00351, EC 2.3.3.1, 2.3.3.5). Catalysed by citrate synthase: gltA (AXG89_20000), AXG89_40010; 2-methylcitrate synthase: AXG89_19950, AXG89_21695.
(2) Citrate <=> cis-Aconitate. Citrate <=> cis-Aconitate + H2O (R01325, EC 4.2.1.3). Catalysed by aconitate hydratase: acnA (AXG89_19935), AXG89_22840, acnA (AXG89_28045), AXG89_32275.
(3) cis-Aconitate <=> Isocitrate. Isocitrate <=> cis-Aconitate + H2O (R01900, EC 4.2.1.3). Catalysed by aconitate hydratase: acnA, AXG89_22840, AXG89_32275.
(4) Isocitrate => Glyoxylate. Isocitrate <=> Succinate + Glyoxylate (R00479, EC 4.1.3.1). Catalysed by isocitrate/methylisocitrate lyase: AXG89_11775.
(5) Acetyl-CoA + Glyoxylate <=> (S)-Malate. (S)-Malate + CoA <=> Acetyl-CoA + H2O + Glyoxylate (R00472, EC 2.3.3.9). Catalysed by malate synthase: AXG89_15385.
(6) (S)-Malate <=> Oxaloacetate. (S)-Malate + NAD+ <=> Oxaloacetate + NADH + H+ (R00342, EC 1.1.1.37). Catalysed by malate dehydrogenase: AXG89_19960.

Photorespiration (module M00532, partly present)
(1) D-Ribulose 1,5-bisphosphate => 2-Phosphoglycolate + 3-Phospho-D-glycerate. Reaction R03140. No gene is listed for this step.
(2) 2-Phosphoglycolate => Glycolate. 2-Phosphoglycolate + H2O <=> Glycolate + Orthophosphate (R01334, EC 3.1.3.18). Catalysed by phosphoglycolate phosphatase: AXG89_01110, AXG89_03655, AXG89_41055.
(3) Glycolate + Oxygen <=> Glyoxylate + Hydrogen peroxide (R00475, EC 1.1.3.15). Catalysed by glycolate dehydrogenase FAD-linked subunit: AXG89_08290; glycolate dehydrogenase FAD-binding subunit: glcE (AXG89_08285); glycolate dehydrogenase iron-sulfur subunit: glcF (AXG89_08280).
(4) Hydrogen peroxide => Oxygen. 2 Hydrogen peroxide <=> Oxygen + 2 H2O (R00009, EC 1.11.1.6). Catalysed by catalase: AXG89_08255, katE (AXG89_18235), AXG89_23845, AXG89_28845, AXG89_34090, AXG89_35200.
(5) From the product of step 3: Glyoxylate + L-Glutamate => 2-Oxoglutarate + Glycine. Glycine + 2-Oxoglutarate <=> Glyoxylate + L-Glutamate (R00372, EC 2.6.1.44, 2.6.1.-). Catalysed by alanine-glyoxylate transaminase / serine-glyoxylate transaminase / serine-pyruvate transaminase: AXG89_35975; 2-aminoadipate transaminase: AXG89_10680, AXG89_17840.
Alternative to step 5: Glyoxylate => Glycine. L-Alanine + Glyoxylate <=> Pyruvate + Glycine (R00369, EC 2.6.1.44, 2.6.1.-). Catalysed by alanine-glyoxylate transaminase / serine-glyoxylate transaminase / serine-pyruvate transaminase: AXG89_35975; 2-aminoadipate transaminase: AXG89_10680, AXG89_17840.
(6) Glycine => L-Serine. 5,10-Methylenetetrahydrofolate + Glycine + H2O <=> Tetrahydrofolate + L-Serine (R00945, EC 2.1.2.1). Catalysed by glycine hydroxymethyltransferase: glyA (AXG89_02995), glyA (AXG89_19750).
(7) L-Serine + Glyoxylate <=> Hydroxypyruvate + Glycine (R00588, EC 2.6.1.45). Catalysed by alanine-glyoxylate transaminase / serine-glyoxylate transaminase / serine-pyruvate transaminase: AXG89_35975.
(8) Hydroxypyruvate => D-Glycerate. D-Glycerate + NAD+ <=> Hydroxypyruvate + NADH + H+ (R01388, EC 1.1.1.81). Catalysed by glyoxylate/hydroxypyruvate/2-ketogluconate reductase: AXG89_01155, AXG89_13870; glyoxylate/hydroxypyruvate reductase: AXG89_06560, AXG89_17905, AXG89_39510. Alternatively: D-Glycerate + NADP+ <=> Hydroxypyruvate + NADPH + H+ (R01392, EC 1.1.1.79, 1.1.1.81). Catalysed by glyoxylate/hydroxypyruvate/2-ketogluconate reductase: AXG89_01155, AXG89_13870; glyoxylate/hydroxypyruvate reductase: AXG89_06560, AXG89_17905, AXG89_39510.
(9) D-Glycerate => 3-Phospho-D-glycerate. Reaction R01514. No gene is listed for this step.
(10) From the product of step 7: Glycine => Ammonia. Glycine + Tetrahydrofolate + NAD+ <=> 5,10-Methylenetetrahydrofolate + Ammonia + CO2 + NADH + H+ (R01221, EC 1.4.1.27). Catalysed by glycine cleavage system P protein (glycine dehydrogenase): AXG89_05470; glycine cleavage system P protein (glycine dehydrogenase) subunit 1: AXG89_37595; glycine cleavage system P protein (glycine dehydrogenase) subunit 2: AXG89_37590; dihydrolipoyl dehydrogenase: AXG89_11310, AXG89_14830, AXG89_17475; glycine cleavage system T protein (aminomethyltransferase): AXG89_05460; glycine cleavage system H protein: AXG89_05465.

Further reactions
Acetyl-CoA => Acetoacetyl-CoA. 2 Acetyl-CoA <=> CoA + Acetoacetyl-CoA (R00238, EC 2.3.1.9). Catalysed by acetyl-CoA C-acetyltransferase: AXG89_06625, AXG89_14100, AXG89_14130, AXG89_14725, AXG89_18710, AXG89_24275, AXG89_28415.
Acetoacetyl-CoA => (R)-3-Hydroxybutanoyl-CoA. (R)-3-Hydroxybutanoyl-CoA + NADP+ <=> Acetoacetyl-CoA + NADPH + H+ (R01977, EC 1.1.1.36). Catalysed by acetoacetyl-CoA reductase: AXG89_14125.
Glyoxylate => 2-Hydroxy-3-oxopropanoate. 2 Glyoxylate <=> 2-Hydroxy-3-oxopropanoate + CO2 (R00013, EC 4.1.1.47). Catalysed by tartronate-semialdehyde synthase: AXG89_12535.
Formate <=> CO2. Formate + NAD+ <=> H+ + CO2 + NADH (R00519, EC 1.17.1.9). Catalysed by formate dehydrogenase: AXG89_36570; formate dehydrogenase major subunit: AXG89_01575; formate dehydrogenase iron-sulfur subunit: AXG89_01570; formate dehydrogenase subunit delta: AXG89_01580; formate dehydrogenase subunit gamma: AXG89_01565.
Oxalyl-CoA => Formyl-CoA. Oxalyl-CoA <=> Formyl-CoA + CO2 (R01908, EC 4.1.1.8). Catalysed by oxalyl-CoA decarboxylase: AXG89_35845.
Formyl-CoA => Oxalyl-CoA + Formate. Formyl-CoA + Oxalate <=> Formate + Oxalyl-CoA (R07290, EC 2.8.3.16). Catalysed by formyl-CoA transferase: AXG89_16820, AXG89_16865, AXG89_35850, AXG89_35860.
Glycolaldehyde <=> Glycolate. Glycolaldehyde + NAD+ + H2O <=> Glycolate + NADH + H+ (R01333, EC 1.2.1.21). Catalysed by lactaldehyde dehydrogenase / glycolaldehyde dehydrogenase: AXG89_13805.
Glycolate <=> Glyoxylate. Glycolate + NADP+ <=> Glyoxylate + NADPH + H+ (R00465, EC 1.1.1.79). Catalysed by glyoxylate/hydroxypyruvate/2-ketogluconate reductase: AXG89_01155, AXG89_13870; glyoxylate/hydroxypyruvate reductase: AXG89_06560, AXG89_17905, AXG89_39510.
Glycolate => Glyoxylate. Glycolate + Acceptor <=> Glyoxylate + Reduced acceptor (R00476, EC 1.1.99.14). Catalysed by glycolate dehydrogenase FAD-linked subunit: AXG89_08290; glycolate dehydrogenase FAD-binding subunit: glcE; glycolate dehydrogenase iron-sulfur subunit: glcF.
L-Glutamate => L-Glutamine. ATP + L-Glutamate + Ammonia <=> ADP + Orthophosphate + L-Glutamine (R00253, EC 6.3.1.2). Catalysed by glutamine synthetase: glnA (AXG89_11245).
Hydroxypyruvate <=> 2-Hydroxy-3-oxopropanoate (R01394, EC 5.3.1.22). Catalysed by hydroxypyruvate isomerase: AXG89_12530.
D-Glycerate <=> 2-Hydroxy-3-oxopropanoate. D-Glycerate + NAD+ <=> 2-Hydroxy-3-oxopropanoate + NADH + H+ (R01745, EC 1.1.1.60). Catalysed by 2-hydroxy-3-oxopropionate reductase: AXG89_12525, AXG89_13075, AXG89_15860.
D-Glycerate <=> 2-Hydroxy-3-oxopropanoate. D-Glycerate + NADP+ <=> 2-Hydroxy-3-oxopropanoate + NADPH + H+ (R01747, EC 1.1.1.60). Catalysed by 2-hydroxy-3-oxopropionate reductase: AXG89_12525, AXG89_13075, AXG89_15860.
D-Glycerate => 2-Phospho-D-glycerate. D-Glycerate + ATP <=> 2-Phospho-D-glycerate + ADP (R08572, EC 2.7.1.165). Catalysed by glycerate 2-kinase: AXG89_12805.
Acetate => Acetyl-CoA. ATP + Acetate + CoA <=> AMP + Diphosphate + Acetyl-CoA (R00235, EC 6.2.1.1). Catalysed by acetyl-CoA synthetase: AXG89_05490, AXG89_15415, AXG89_19185.
4-Hydroxy-2-oxoglutarate <=> Pyruvate + Glyoxylate (R00470, EC 4.1.3.42). Catalysed by 2-dehydro-3-deoxyphosphogluconate aldolase / (4S)-4-hydroxy-2-oxoglutarate aldolase: AXG89_08565.
N-Formylderivatives => Formate. Formamide + H2O <=> Formate + Ammonia (R00524, EC 3.5.1.49). Catalysed by formamidase: amiF (AXG89_22165).
N-Formylderivatives => Formate. N-Formyl-L-glutamate + H2O <=> Formate + L-Glutamate (R00525, EC 3.5.1.68). Catalysed by N-formylglutamate deformylase: AXG89_09415.
N-Formylderivatives => Formate. 10-Formyltetrahydrofolate + H2O <=> Formate + Tetrahydrofolate (R00944, EC 3.5.1.10). Catalysed by formyltetrahydrofolate deformylase: purU (AXG89_07410), AXG89_19800.
N-Formylderivatives => Formate. L-Formylkynurenine + H2O <=> Formate + L-Kynurenine (R01959, EC 3.5.1.9). Catalysed by arylformamidase: AXG89_18855.
meso-Tartaric acid <=> 2-Hydroxy-3-oxosuccinate. meso-Tartaric acid + NAD+ <=> 2-Hydroxy-3-oxosuccinate + NADH + H+ (R02545, EC 1.1.1.93). Catalysed by tartrate dehydrogenase/decarboxylase / D-malate dehydrogenase: AXG89_18875, AXG89_38910.
(R,R)-Tartaric acid <=> 2-Hydroxy-3-oxosuccinate. (R,R)-Tartaric acid + NAD+ <=> 2-Hydroxy-3-oxosuccinate + NADH + H+ (R06180, EC 1.1.1.93). Catalysed by tartrate dehydrogenase/decarboxylase / D-malate dehydrogenase: AXG89_18875, AXG89_38910.

Compounds on the reference map, across all species
Oxygen; CO2; Ammonia; Pyruvate; Acetyl-CoA; L-Glutamate; 2-Oxoglutarate; Hydrogen peroxide; Acetate; Oxaloacetate; Glycine; Succinate; Glyoxylate; L-Aspartate; Formate; L-Glutamine; L-Serine; Succinyl-CoA; Propanoyl-CoA; Glycerone phosphate; Butanoyl-CoA; (S)-Malate; Citrate; Glycolate; Hydroxypyruvate; 3-Phospho-D-glycerate; Oxalate; D-Glycerate; Glycolaldehyde; Isocitrate; Oxalyl-CoA; Acetoacetyl-CoA; cis-Aconitate; meso-Tartaric acid; 2-Phospho-D-glycerate; (S)-Methylmalonyl-CoA; Formyl-CoA; Crotonoyl-CoA; Pentanoyl-CoA; (R,R)-Tartaric acid; Dihydroxyfumarate; 2-Phosphoglycolate; 4-Hydroxy-2-oxoglutarate; 2-Hydroxy-3-oxopropanoate; D-Ribulose 1,5-bisphosphate; (R)-Methylmalonyl-CoA; Ethylene glycol; Mesaconate; 3-Ethylmalate; 3-Oxalomalate; 3-Propylmalate; Formyl phosphate; 2-Hydroxy-3-oxoadipate; 2-Hydroxy-3-oxosuccinate; trans-2,3-Epoxysuccinate; (R)-3-Hydroxybutanoyl-CoA; L-threo-3-Methylaspartate; L-Malyl-CoA; Iminoaspartate; L-erythro-3-Methylmalyl-CoA; 2-Methylfumaryl-CoA; N-Formylderivatives; (2S)-Ethylmalonyl-CoA; (2S)-Methylsuccinyl-CoA; D-erythro-3-Hydroxyaspartate; (2R)-Ethylmalonyl-CoA; D-Ribulose 1-phosphate

Modules complete in this genome
Glyoxylate cycle (M00012)
Glycine cleavage system (M00621)

Related pathways
Glycolysis / Gluconeogenesis; Citrate cycle (TCA cycle); Pentose phosphate pathway; Ascorbate and aldarate metabolism; Fatty acid degradation; Purine metabolism; Alanine, aspartate and glutamate metabolism; Glycine, serine and threonine metabolism; Cysteine and methionine metabolism; Pyruvate metabolism; Carbon fixation by Calvin cycle; Vitamin B6 metabolism; Nitrogen metabolism
